One subsystem of SRR9221974.asm1 (Gibbons-Lab/2021_microbiome_course_data), a genome-scale metabolic model of an organism or community that the file does not name: 182 reactions and 161 genes (part 1 of 2).
The model file names no subsystems; reactions are grouped by the subsystem or pathway that their identifiers have in BiGG, VMH, KEGG or MetaCyc, so a group may be only a fragment of its pathway.

reaction | equation | compartment | EC | gene rule | PMID
2  hydroxymethyl phenol transport inout via proton symport | 2 Hydroxymethyl phenol [extracellular space] + H+ [extracellular space] <-> 2 Hydroxymethyl phenol [cytosol] + H+ [cytosol] | several | - | - | -
2-Oxobutanoate transport (transport mechanism unknown - evidence from biolog data) | 2-Oxobutanoate [extracellular space] <-> 2-Oxobutanoate [cytosol] | several | - | - | -
2 Phosphoglycolate transport inout via proton symport | 2-Phosphoglycolate [extracellular space] + H+ [extracellular space] <-> 2-Phosphoglycolate [cytosol] + H+ [cytosol] | several | - | - | -
3  CMP transport in via proton symport | 3 CMP [extracellular space] + H+ [extracellular space] -> 3 CMP [cytosol] + H+ [cytosol] | several | - | - | -
3 methylbutanoic acid transport H symport | 3 methylbutanoic acid [cytosol] + H+ [cytosol] <-> 3 methylbutanoic acid [extracellular space] + H+ [extracellular space] | several | - | - | -
3  UMP transport in via proton symport | 3 UMP [extracellular space] + H+ [extracellular space] -> 3 UMP [cytosol] + H+ [cytosol] | several | - | - | -
MNXR68734 | 4-Hydroxy-benzyl alcohol [extracellular space] <-> 4-Hydroxy-benzyl alcohol [cytosol] | several | - | - | -
Trans-4-Hydroxy-L-proline transport (transport mechanism unknown - evidence from biolog data) | Trans 4 Hydroxy L proline [extracellular space] <-> Trans 4 Hydroxy L proline [cytosol] | several | - | - | -
Acetoacetate transport (transport mechanism unknown - evidence from biolog data) | Acetoacetate [extracellular space] <-> Acetoacetate [cytosol] | several | - | - | -
N-Acetyl-D-glucosamine transport via PEP:Pyr PTS | N-Acetyl-D-glucosamine [extracellular space] + Phosphoenolpyruvate [cytosol] -> N-Acetyl-D-glucosamine 6-phosphate [cytosol] + Pyruvate [cytosol] | several | - | k79_77_104 or (k79_123_73 and k79_123_74) or (k79_123_73 and k79_123_74 and k79_35_199) or (k79_123_73 and k79_123_74 and k79_123_76 and k79_35_199) | -
Galactose transport via PTS | D-Galactose [extracellular space] + Phosphoenolpyruvate [cytosol] <-> D-Galactose 6-phosphate [cytosol] + Pyruvate [cytosol] | several | - | k79_111_2 and k79_123_73 and k79_123_74 | -
Lactose transport via PEP:Pyr PTS | Lactose [extracellular space] + Phosphoenolpyruvate [cytosol] <-> Lactose-6-phosphate [cytosol] + Pyruvate [cytosol] | several | - | k79_111_2 | -
Adenosine transport in via proton symport | Adenosine [extracellular space] + H+ [extracellular space] -> Adenosine [cytosol] + H+ [cytosol] | several | - | k79_35_162 | -
L-alanine transport via ABC system | L-Alanine [extracellular space] + ATP [cytosol] + H2O [cytosol] -> ADP [cytosol] + L-Alanine [cytosol] + H+ [cytosol] + Phosphate [cytosol] | several | - | k79_115_10 or k79_20_6 or k79_35_139 or k79_84_9 or (k79_101_26 and k79_83_156) | -
Arbutin transport via PEPPyr PTS | Arbutin [extracellular space] + Phosphoenolpyruvate [cytosol] -> Arbutin 6-phosphate [cytosol] + Pyruvate [cytosol] | several | - | (k79_123_73 and k79_123_74) or (k79_123_73 and k79_123_75) or (k79_123_73 and k79_123_74 and k79_77_104) | -
L-arabinose transport via ABC system | L-Arabinose [extracellular space] + ATP [cytosol] + H2O [cytosol] -> ADP [cytosol] + L-Arabinose [cytosol] + H+ [cytosol] + Phosphate [cytosol] | several | 3.6.3.17 | k79_108_26 and k79_15_131 | -
L-arabinose transport via proton symport | L-Arabinose [extracellular space] + H+ [extracellular space] -> L-Arabinose [cytosol] + H+ [cytosol] | several | - | k79_108_30 or k79_116_44 | -
L-ascorbate transport via PEP:Pyr PTS | L-Ascorbate [extracellular space] + Phosphoenolpyruvate [cytosol] -> L-ascorbate-6-phosphate [cytosol] + Pyruvate [cytosol] | several | - | k79_123_73 and k79_123_74 and k79_22_28 | -
L-aspartate transport via ABC system | L-Aspartate [extracellular space] + ATP [cytosol] + H2O [cytosol] -> ADP [cytosol] + L-Aspartate [cytosol] + H+ [cytosol] + Phosphate [cytosol] | several | 3.6.3.21 | k79_115_10 or k79_20_6 or k79_35_139 or k79_84_9 or (k79_20_5 and k79_20_6) or (k79_115_11 and k79_127_47 and k79_83_31) | -
L aspartate reversible transport via proton symport | L-Aspartate [extracellular space] + H+ [extracellular space] -> L-Aspartate [cytosol] + H+ [cytosol] | several | - | k79_32_23 or k79_54_57 | -
Biotin ABC transporter | ATP [cytosol] + Biotin [extracellular space] + H2O [cytosol] -> ADP [cytosol] + Biotin [cytosol] + H+ [cytosol] + Phosphate [cytosol] | several | - | k79_39_4 and k79_39_5 and k79_39_6 and k79_78_56 | -
Calcium efflux  via ABC system | ATP [cytosol] + Calcium [cytosol] + H2O [cytosol] -> ADP [cytosol] + Calcium [extracellular space] + H+ [cytosol] + Phosphate [cytosol] | several | 3.6.3.8 | k79_124_9 or k79_15_134 | -
Calcium transport inout via proton antiporter | Calcium [cytosol] + H+ [extracellular space] -> Calcium [extracellular space] + H+ [cytosol] | several | - | k79_32_9 | -
Cadmium transport out via ABC system | ATP [cytosol] + Cadmium [cytosol] + H2O [cytosol] -> ADP [cytosol] + Cadmium [extracellular space] + H+ [cytosol] + Phosphate [cytosol] | several | 3.6.3.3, 3.6.3.46 | k79_95_19 or k79_95_3 | -
Cellobiose transport via ATP transporter | ATP [cytosol] + Cellobiose [extracellular space] + H2O [cytosol] -> ADP [cytosol] + Cellobiose [cytosol] + H+ [cytosol] + Phosphate [cytosol] | several | - | k79_129_77 | -
Choline sulfate transport in via ABC system | ATP [cytosol] + Choline sulfate [extracellular space] + H2O [cytosol] -> ADP [cytosol] + Choline sulfate [cytosol] + H+ [cytosol] + Phosphate [cytosol] | several | - | k79_116_41 or k79_65_26 | -
COAt | CoA [extracellular space] <-> CoA [cytosol] | several | - | - | -
L-carnitine transport via ABC system | ATP [cytosol] + L-Carnitine [extracellular space] + H2O [cytosol] -> ADP [cytosol] + L-Carnitine [cytosol] + H+ [cytosol] + Phosphate [cytosol] | several | - | k79_116_41 or k79_65_26 | -
L-cysteine transport via ABC system | ATP [cytosol] + L-Cysteine [extracellular space] + H2O [cytosol] -> ADP [cytosol] + L-Cysteine [cytosol] + H+ [cytosol] + Phosphate [cytosol] | several | 3.6.3.21 | k79_115_10 or k79_20_6 or k79_35_139 or k79_84_9 or (k79_115_10 and k79_84_9) | -
Cytidine transport in via proton symport | Cytidine [extracellular space] + H+ [extracellular space] -> Cytidine [cytosol] + H+ [cytosol] | several | - | k79_35_162 | -
Major Facilitator(MFS) TCDB:2.A.1.14.6 | Chloride [extracellular space] <-> Chloride [cytosol] | several | - | k79_114_14 | -
D-alanine transport via proton symport | D-Alanine [extracellular space] + H+ [extracellular space] -> D-Alanine [cytosol] + H+ [cytosol] | several | - | k79_54_52 or k79_81_37 | -
Dodecanoate transport via proton symport | Dodecanoate (n-C12:0) [periplasm] + H+ [periplasm] -> Dodecanoate (n-C12:0) [cytosol] + H+ [cytosol] | several | - | - | -
Dextrin transport in via proton symport | Dextrin [extracellular space] + H+ [extracellular space] -> Dextrin [cytosol] + H+ [cytosol] | several | - | - | -
Diacetyl diffusion | Diacetyl [cytosol] <-> Diacetyl [extracellular space] | several | - | - | -
Dipeptide transport via ABC system  ala asp | Ala L asp L [extracellular space] + ATP [cytosol] + H2O [cytosol] -> ADP [cytosol] + Ala L asp L [cytosol] + H+ [cytosol] + Phosphate [cytosol] | several | - | k79_114_62 and k79_39_21 and k79_39_22 and k79_39_23 | -
Dipeptide transport via ABC system  gly glu | ATP [cytosol] + Gly glu L [extracellular space] + H2O [cytosol] -> ADP [cytosol] + Gly glu L [cytosol] + H+ [cytosol] + Phosphate [cytosol] | several | - | k79_114_62 and k79_39_21 and k79_39_22 and k79_39_23 | -
Dipeptide transport via ABC system  met ala | ATP [cytosol] + H2O [cytosol] + Met L ala L C8H16N2O3S [extracellular space] -> ADP [cytosol] + H+ [cytosol] + Met L ala L C8H16N2O3S [cytosol] + Phosphate [cytosol] | several | - | k79_114_62 and k79_39_21 and k79_39_22 and k79_39_23 | -
Dipeptide transport via ABC system  gly asp | ATP [cytosol] + Gly asp L [extracellular space] + H2O [cytosol] -> ADP [cytosol] + Gly asp L [cytosol] + H+ [cytosol] + Phosphate [cytosol] | several | - | k79_114_62 and k79_39_21 and k79_39_22 and k79_39_23 | -
Dipeptide transport via ABC system  gly pro L | ATP [cytosol] + Gly pro L C7H12N2O3 [extracellular space] + H2O [cytosol] -> ADP [cytosol] + Gly pro L C7H12N2O3 [cytosol] + H+ [cytosol] + Phosphate [cytosol] | several | - | k79_114_62 and k79_39_21 and k79_39_22 and k79_39_23 | -
Dipeptide transport via ABC system  cgly | ATP [cytosol] + Cys Gly [extracellular space] + H2O [cytosol] -> ADP [cytosol] + Cys Gly [cytosol] + H+ [cytosol] + Phosphate [cytosol] | several | - | k79_114_62 and k79_39_21 and k79_39_22 and k79_39_23 | -
Dipeptide transport via ABC system  ala glu | Ala L glu L [extracellular space] + ATP [cytosol] + H2O [cytosol] -> ADP [cytosol] + Ala L glu L [cytosol] + H+ [cytosol] + Phosphate [cytosol] | several | - | k79_114_62 and k79_39_21 and k79_39_22 and k79_39_23 | -
Dipeptide transport via ABC system  gly asn | ATP [cytosol] + Gly asn L [extracellular space] + H2O [cytosol] -> ADP [cytosol] + Gly asn L [cytosol] + H+ [cytosol] + Phosphate [cytosol] | several | - | k79_114_62 and k79_39_21 and k79_39_22 and k79_39_23 | -
5-Deoxy-D-ribose transport by diffusion | 5'-deoxyribose [cytosol] -> 5'-deoxyribose [extracellular space] | several | - | - | -
D-serine transport via proton symport | H+ [extracellular space] + D-Serine [extracellular space] -> H+ [cytosol] + D-Serine [cytosol] | several | - | k79_54_52 | -
1-deoxy-d-xyluose transport | 1-deoxy-D-xylulose [extracellular space] <-> 1-deoxy-D-xylulose [periplasm] | several | - | - | -
Iron (II) transport via ABC system | ATP [cytosol] + Fe2+ [extracellular space] + H2O [cytosol] -> ADP [cytosol] + Fe2+ [cytosol] + H+ [cytosol] + Phosphate [cytosol] | several | - | k79_101_38 or k79_101_39 or k79_101_40 or k79_101_41 or k79_23_1 or k79_54_81 or (k79_23_1 and k79_23_2) or (k79_77_89 and k79_77_90) or (k79_77_88 and k79_77_90 and k79_77_91) or (k79_77_89 and k79_77_90 and k79_77_91) | -
Iron transport from ferric-dicitrate via ABC system | ATP [cytosol] + Fe(III)dicitrate [extracellular space] + H2O [cytosol] -> ADP [cytosol] + 2 Citrate [cytosol] + Iron (Fe3+) [cytosol] + H+ [cytosol] + Phosphate [cytosol] | several | - | k79_77_88 and k79_77_90 | -
Iron (III) transport via ABC system | ATP [cytosol] + Iron (Fe3+) [extracellular space] + H2O [cytosol] -> ADP [cytosol] + Iron (Fe3+) [cytosol] + H+ [cytosol] + Phosphate [cytosol] | several | 3.6.3.30 | k79_129_24 or k79_77_26 or k79_77_64 or k79_77_65 or (k79_77_26 and k79_77_65) or (k79_77_64 and k79_77_65) or (k79_77_90 and k79_77_91) | -
Iron  III  dicitrate transport via ABC system | ATP [cytosol] + 2 Citrate [extracellular space] + Iron (Fe3+) [extracellular space] + H2O [cytosol] -> ADP [cytosol] + 2 Citrate [cytosol] + Iron (Fe3+) [cytosol] + H+ [cytosol] + Phosphate [cytosol] | several | - | k79_77_89 or (k79_77_64 and k79_77_65) or (k79_77_89 and k79_77_90) | -
Formate transport in via proton symport | Formate [extracellular space] + H+ [extracellular space] -> Formate [cytosol] + H+ [cytosol] | several | - | k79_99_103 | -
D-fructose transport via PEP:Pyr PTS | D-Fructose [extracellular space] + Phosphoenolpyruvate [cytosol] -> D-Fructose 1-phosphate [cytosol] + Pyruvate [cytosol] | several | - | k79_124_30 or k79_15_30 or k79_81_79 or (k79_123_73 and k79_123_74) or (k79_22_28 and k79_22_29) or (k79_81_78 and k79_81_80) or (k79_81_79 and k79_81_80) or (k79_123_73 and k79_123_74 and k79_15_30) or (k79_123_73 and k79_123_74 and k79_81_79) or (k79_123_73 and k79_123_74 and k79_81_80) or (k79_81_78 and k79_81_79 and k79_81_80) or (k79_123_73 and k79_123_74 and k79_81_78 and k79_81_79 and k79_81_80) | -
Fumarate reversible transport via symport | Fumarate [extracellular space] + H+ [extracellular space] -> Fumarate [cytosol] + H+ [cytosol] | several | - | k79_54_57 | -
Galactarate transport in via proton symport | D Galactarate [extracellular space] + H+ [extracellular space] -> D Galactarate [cytosol] + H+ [cytosol] | several | - | - | -
D-Galactarate transport (transport mechanism unknown - evidence from biolog data) | D-Galactarate [extracellular space] <-> D-Galactarate [cytosol] | several | - | - | -
Galactomannan transport via ABC system | ATP [cytosol] + Galactomannan(n=4 repeat units mannose, alpha-1,4 man) [extracellular space] + H2O [cytosol] -> ADP [cytosol] + Galactomannan(n=4 repeat units mannose, alpha-1,4 man) [cytosol] + H+ [cytosol] + Phosphate [cytosol] | several | - | k79_114_60 and k79_123_18 and k79_15_81 and k79_39_21 and k79_39_23 | -
Galactomannan transport via ABC system | ATP [cytosol] + Galactomannan(n=6 repeat units mannose, alpha-1,4 man) [extracellular space] + H2O [cytosol] -> ADP [cytosol] + Galactomannan(n=6 repeat units mannose, alpha-1,4 man) [cytosol] + H+ [cytosol] + Phosphate [cytosol] | several | - | k79_114_60 and k79_123_18 and k79_15_81 and k79_39_21 and k79_39_23 | -
Galactitol transport via PEP:Pyr PTS | Galactitol [extracellular space] + Phosphoenolpyruvate [cytosol] -> Galactitol 1-phosphate [cytosol] + Pyruvate [cytosol] | several | - | k79_123_73 and k79_123_74 | -
D-galacturonate transport via proton symport, reversible | D-Galacturonate [extracellular space] + H+ [extracellular space] -> D-Galacturonate [cytosol] + H+ [cytosol] | several | - | k79_128_45 | -
D-galactose transport via ABC system | ATP [cytosol] + D-Galactose [extracellular space] + H2O [cytosol] -> ADP [cytosol] + D-Galactose [cytosol] + H+ [cytosol] + Phosphate [cytosol] | several | 3.6.3.17 | k79_86_2 and k79_86_3 | -
D galactose transport in via proton symport | D-Galactose [extracellular space] + H+ [extracellular space] -> D-Galactose [cytosol] + H+ [cytosol] | several | - | k79_108_30 | -
D-glucosamine transport via PEP:Pyr PTS | D-Glucosamine [extracellular space] + Phosphoenolpyruvate [cytosol] -> D-Glucosamine 6-phosphate [cytosol] + Pyruvate [cytosol] | several | - | k79_108_16 or k79_77_104 or (k79_123_73 and k79_123_74) or (k79_123_73 and k79_123_74 and k79_123_76) | -
Glucomannan transport via ABC system | ATP [cytosol] + Glucomannan (n=4 repeat units, glc beta-1,4 man) [extracellular space] + H2O [cytosol] -> ADP [cytosol] + Glucomannan (n=4 repeat units, glc beta-1,4 man) [cytosol] + H+ [cytosol] + Phosphate [cytosol] | several | - | k79_114_60 and k79_123_18 and k79_15_81 and k79_39_21 and k79_39_23 | -
Glucomannan transport via ABC system | ATP [cytosol] + Glucomannan (n=6 repeat units, glc beta-1,4 man) [extracellular space] + H2O [cytosol] -> ADP [cytosol] + Glucomannan (n=6 repeat units, glc beta-1,4 man) [cytosol] + H+ [cytosol] + Phosphate [cytosol] | several | - | k79_114_60 and k79_123_18 and k79_15_81 and k79_39_21 and k79_39_23 | -
D-gluconate transport via proton symport, reversible | D-Gluconate [extracellular space] + H+ [extracellular space] -> D-Gluconate [cytosol] + H+ [cytosol] | several | - | k79_84_56 | -
D-glucuronate transport via proton symport, reversible | D-Glucuronate [extracellular space] + H+ [extracellular space] -> D-Glucuronate [cytosol] + H+ [cytosol] | several | - | k79_128_45 | -
D-glucose transport via ABC system | ATP [cytosol] + D-Glucose [extracellular space] + H2O [cytosol] -> ADP [cytosol] + D-Glucose [cytosol] + H+ [cytosol] + Phosphate [cytosol] | several | 3.6.3.17 | (k79_108_26 and k79_116_45) or (k79_108_27 and k79_20_3) or (k79_86_2 and k79_86_3) or (k79_108_25 and k79_108_26 and k79_108_27 and k79_20_3) | -
D-glucose transport via PEP:Pyr PTS | D-Glucose [extracellular space] + Phosphoenolpyruvate [cytosol] -> D-Glucose 6-phosphate [cytosol] + Pyruvate [cytosol] | several | - | k79_35_109 or k79_77_104 or (k79_123_73 and k79_123_74) or (k79_123_75 and k79_123_76) or (k79_123_73 and k79_123_74 and k79_123_76) or (k79_123_73 and k79_123_74 and k79_81_79) or (k79_123_73 and k79_123_74 and k79_81_80) or (k79_123_73 and k79_123_74 and k79_123_76 and k79_78_73) | -
L-glutamine transport via ABC system | ATP [cytosol] + L-Glutamine [extracellular space] + H2O [cytosol] -> ADP [cytosol] + L-Glutamine [cytosol] + H+ [cytosol] + Phosphate [cytosol] | several | 3.6.3.21 | k79_115_10 or k79_20_6 or k79_35_139 or k79_65_23 or k79_84_9 or (k79_115_10 and k79_84_9) or (k79_20_6 and k79_84_9) or (k79_20_5 and k79_84_10 and k79_84_9) or (k79_127_47 and k79_127_48 and k79_127_49 and k79_127_50) | -
Glucan transport via ATP transporter | ATP [cytosol] + Beta-1,3/1,4-glucan (Barley, n=6, Glc beta1->3,4 Glc) [extracellular space] + H2O [cytosol] -> ADP [cytosol] + Beta-1,3/1,4-glucan (Barley, n=6, Glc beta1->3,4 Glc) [cytosol] + H+ [cytosol] + Phosphate [cytosol] | several | - | - | -
Glucan transport via ATP transporter | ATP [cytosol] + Beta-1,3/1,4-glucan (Barley, n=4, Glc beta1->3,4 Glc) [extracellular space] + H2O [cytosol] -> ADP [cytosol] + Beta-1,3/1,4-glucan (Barley, n=4, Glc beta1->3,4 Glc) [cytosol] + H+ [cytosol] + Phosphate [cytosol] | several | - | - | -
L-glutamate transport via ABC system | ATP [cytosol] + L-Glutamate [extracellular space] + H2O [cytosol] -> ADP [cytosol] + L-Glutamate [cytosol] + H+ [cytosol] + Phosphate [cytosol] | several | 3.6.3.21 | k79_115_10 or k79_20_6 or k79_35_139 or k79_84_9 or (k79_20_5 and k79_20_6) or (k79_20_6 and k79_84_9) or (k79_115_11 and k79_127_47 and k79_83_31) | -
L glutamate transport via proton symport  reversible | L-Glutamate [extracellular space] + H+ [extracellular space] -> L-Glutamate [cytosol] + H+ [cytosol] | several | - | k79_32_23 or k79_54_57 | -
Na+/glutamate symport | L-Glutamate [extracellular space] + Sodium [extracellular space] -> L-Glutamate [cytosol] + Sodium [cytosol] | several | - | k79_32_23 or k79_54_57 | -
Glycine betaine transport via ABC system | ATP [cytosol] + Glycine betaine [extracellular space] + H2O [cytosol] -> ADP [cytosol] + Glycine betaine [cytosol] + H+ [cytosol] + Phosphate [cytosol] | several | - | k79_116_41 or k79_32_51 or k79_45_58 or k79_47_33 or (k79_129_75 and k79_45_58) | -
Sn-Glycerol 3-phosphate transport via ABC system | ATP [cytosol] + Glycerol 3-phosphate [extracellular space] + H2O [cytosol] -> ADP [cytosol] + Glycerol 3-phosphate [cytosol] + H+ [cytosol] + Phosphate [cytosol] | several | 3.6.3.20 | (k79_116_44 and k79_20_3 and k79_8_12) or (k79_15_130 and k79_8_12 and k79_8_13) | -
Glycine transport via ABC system | ATP [cytosol] + Glycine [periplasm] + H2O [cytosol] -> ADP [cytosol] + Glycine [cytosol] + H+ [cytosol] + Phosphate [cytosol] | several | - | k79_47_20 or (k79_115_11 and k79_20_6) | -
Glutathione transport | ATP [cytosol] + Reduced glutathione [extracellular space] + H2O [cytosol] -> ADP [cytosol] + Reduced glutathione [cytosol] + H+ [cytosol] + Phosphate [cytosol] | several | - | (k79_115_10 and k79_84_9) or (k79_123_21 and k79_39_24) or (k79_20_6 and k79_84_9) or (k79_123_21 and k79_123_22 and k79_129_77) or (k79_123_22 and k79_129_77 and k79_39_22) or (k79_123_20 and k79_123_21 and k79_123_22 and k79_129_77) or (k79_123_20 and k79_123_22 and k79_129_77 and k79_39_22) or (k79_123_21 and k79_123_22 and k79_129_77 and k79_39_23) or (k79_123_22 and k79_129_77 and k79_39_22 and k79_39_23) | -
H2s transport (diffusion) | Hydrogen sulfide [cytosol] <-> Hydrogen sulfide [extracellular space] | several | - | none (spontaneous) | -
Bicarbonate transport via ABC | ATP [cytosol] + H2O [cytosol] + Bicarbonate [extracellular space] -> ADP [cytosol] + H+ [cytosol] + Bicarbonate [cytosol] + Phosphate [cytosol] | several | - | k79_116_41 | -
Heme transport via ABC system | ATP [cytosol] + H2O [cytosol] + Protoheme [extracellular space] -> ADP [cytosol] + H+ [cytosol] + Protoheme [cytosol] + Phosphate [cytosol] | several | 3.6.3.41 | k79_77_26 or (k79_77_89 and k79_77_90) | -
Hexanesulfonate transport via ABC system | ATP [cytosol] + H2O [cytosol] + Hexanesulfonate [extracellular space] -> ADP [cytosol] + H+ [cytosol] + Hexanesulfonate [cytosol] + Phosphate [cytosol] | several | - | k79_45_58 | -
Mercury transport | Mercury charged 2 [extracellular space] <-> Mercury charged 2 [cytosol] | several | - | k79_95_2 | -
L-histidine transport via ABC system | ATP [cytosol] + H2O [cytosol] + L-Histidine [extracellular space] -> ADP [cytosol] + H+ [cytosol] + L-Histidine [cytosol] + Phosphate [cytosol] | several | 3.6.3.21 | k79_115_10 or k79_20_6 or k79_35_139 or k79_84_9 | -
Hydroxymethl pyrimidine phosphate ABC transport | 4-Amino-5-hydroxymethyl-2-methylpyrimidine [extracellular space] + ATP [cytosol] + H2O [cytosol] -> 4-Amino-5-hydroxymethyl-2-methylpyrimidine [cytosol] + ADP [cytosol] + H+ [cytosol] + Phosphate [cytosol] | several | - | k79_68_21 or (k79_68_20 and k79_68_21) | -
Hydroquinone transport inout via proton symport | H+ [extracellular space] + Hydroquinone [extracellular space] <-> H+ [cytosol] + Hydroquinone [cytosol] | several | - | - | -
Indoleacetaldehyde transport  extracellular | Indole 3 acetaldehyde [cytosol] <-> Indole 3 acetaldehyde [extracellular space] | several | - | - | -
L-isoleucine transport via ABC system | ATP [cytosol] + H2O [cytosol] + L-Isoleucine [extracellular space] -> ADP [cytosol] + H+ [cytosol] + L-Isoleucine [cytosol] + Phosphate [cytosol] | several | - | k79_115_10 or k79_20_6 or k79_35_139 or k79_84_9 or (k79_101_26 and k79_83_156) | -
L isoleucine reversible transport via proton symport | H+ [extracellular space] + L-Isoleucine [extracellular space] -> H+ [cytosol] + L-Isoleucine [cytosol] | several | - | k79_35_191 | -
Myo-Inositol transport (transport mechanism unknown - evidence from biolog data) | Myo-Inositol [extracellular space] <-> Myo-Inositol [cytosol] | several | - | - | -
Inositol transport in via ABC transport | ATP [cytosol] + H2O [cytosol] + Myo-Inositol [extracellular space] -> ADP [cytosol] + H+ [cytosol] + Myo-Inositol [cytosol] + Phosphate [cytosol] | several | - | k79_116_43 and k79_15_131 | -
Inosine transport in via proton symport | H+ [extracellular space] + Inosine [extracellular space] -> H+ [cytosol] + Inosine [cytosol] | several | - | k79_35_162 | -
Lactose transport via ABC system (import) | ATP [cytosol] + H2O [cytosol] + Lactose [extracellular space] -> ADP [cytosol] + H+ [cytosol] + Lactose [cytosol] + Phosphate [cytosol] | several | - | k79_15_80 or (k79_108_26 and k79_116_45) or (k79_119_41 and k79_119_42) | -
Cysteate transport via ABC system | L-Cysteate [extracellular space] + ATP [cytosol] + H2O [cytosol] -> L-Cysteate [cytosol] + ADP [cytosol] + H+ [cytosol] + Phosphate [cytosol] | several | - | k79_45_58 | -

Subsystem: Transport